Glycolysis / Gluconeogenesis in Pseudodesulfovibrio mercurii
Subsystem of KBase model GCF_000189295.2, a genome-scale metabolic model of Pseudodesulfovibrio mercurii. It holds 17 reactions and 28 genes.
The model file names no subsystems; reactions are grouped by the subsystem or pathway that their identifiers have in BiGG, VMH, KEGG or MetaCyc, so a group may be only a fragment of its pathway.

1. Acetate:CoA ligase (ADP-forming) (rxn00172_c0), EC 6.2.1.13
   ATP + CoA + Acetate <=> ADP + Phosphate + Acetyl-CoA  (cytosol)
   Genes: DND132_RS07925

2. acetyl-CoA:enzyme N6-(dihydrolipoyl)lysine S-acetyltransferase (rxn01871_c0), EC 2.3.1.12
   Acetyl-CoA + Dihydrolipoamide <=> CoA + S-Acetyldihydrolipoamide  (cytosol)
   Genes: DND132_RS15620

3. Acetate:CoA ligase (AMP-forming) (rxn00175_c0), EC 6.2.1.1
   ATP + CoA + Acetate <=> PPi + AMP + Acetyl-CoA + H+  (cytosol)
   Genes: DND132_RS13040 and DND132_RS09595

4. ATP:pyruvate 2-O-phosphotransferase (rxn00148_c0), EC 2.7.1.40
   ATP + Pyruvate <=> ADP + Phosphoenolpyruvate + H+  (cytosol)
   Genes: DND132_RS08270

5. 2-phospho-D-glycerate hydro-lyase (phosphoenolpyruvate-forming) (rxn00459_c0), EC 4.2.1.11
   2-Phospho-D-glycerate <=> H2O + Phosphoenolpyruvate  (cytosol)
   Genes: DND132_RS12345

6. D-Glyceraldehyde-3-phosphate:NAD+ oxidoreductase(phosphorylating) (rxn00781_c0), EC 1.2.1.12, 1.2.1.59
   NAD + Phosphate + Glyceraldehyde3-phosphate <=> NADH + H+ + 1,3-Bisphospho-D-glycerate  (cytosol)
   Genes: DND132_RS07315 and DND132_RS01800

7. ATP:3-phospho-D-glycerate 1-phosphotransferase (rxn01100_c0), EC 2.7.2.3
   ATP + 3-Phosphoglycerate <=> ADP + 1,3-Bisphospho-D-glycerate  (cytosol)
   Genes: DND132_RS02295

8. 3-Phospho-D-glyceroyl phosphate phosphohydrolase (rxn01103_c0), EC 3.6.1.7
   H2O + 1,3-Bisphospho-D-glycerate => Phosphate + H+ + 3-Phosphoglycerate  (cytosol)
   Genes: DND132_RS08550

9. 2-Phospho-D-glycerate 2,3-phosphomutase (rxn01106_c0), EC 5.4.2.1, 5.4.2.11, 5.4.2.12
   2-Phospho-D-glycerate <=> 3-Phosphoglycerate  (cytosol)
   Genes: (DND132_RS11505 and DND132_RS03770) or DND132_RS01510 or (DND132_RS16740 and DND132_RS02975)

10. D-glyceraldehyde-3-phosphate aldose-ketose-isomerase (rxn00747_c0), EC 5.3.1.1
   Glyceraldehyde3-phosphate <=> Glycerone-phosphate  (cytosol)
   Genes: DND132_RS02300

11. Ethanol:NAD+ oxidoreductase (rxn00543_c0), EC 1.1.1.1, 1.1.1.71
   NAD + Ethanol <=> NADH + H+ + Acetaldehyde  (cytosol)
   Genes: DND132_RS03290 and DND132_RS10990 and DND132_RS07010

12. pyruvate:thiamin diphosphate acetaldehydetransferase (decarboxylating) (rxn00011_c0), EC 1.2.4.1, 2.2.1.6, 4.1.1.1
   Pyruvate + TPP + H+ => CO2 + 2-Hydroxyethyl-ThPP  (cytosol)
   Genes: DND132_RS10680 and DND132_RS01620 and DND132_RS01625 and DND132_RS02045 and DND132_RS02040

13. alpha-D-Glucose 1-phosphate 1,6-phosphomutase (rxn00704_c0), EC 5.4.2.2, 5.4.2.5
   Glucose-1-phosphate <=> D-glucose-6-phosphate  (cytosol)
   Genes: DND132_RS06685

14. alpha-D-Glucose 6-phosphate ketol-isomerase (rxn01977_c0), EC 5.1.3.15, 5.3.1.9
   D-glucose-6-phosphate <=> beta-D-Glucose 6-phosphate  (cytosol)
   Genes: DND132_RS13415

15. beta-D-Glucose 6-phosphate ketol-isomerase (rxn02380_c0), EC 5.3.1.9
   beta-D-Glucose 6-phosphate <=> D-fructose-6-phosphate  (cytosol)
   Genes: DND132_RS13415

16. ATP:beta-D-glucose 6-phosphotransferase (rxn01169_c0), EC 2.7.1.1, 2.7.1.2
   ATP + beta-D-Glucose <=> ADP + H+ + beta-D-Glucose 6-phosphate  (cytosol)
   Genes: DND132_RS03040

17. D-glucose 1-epimerase (rxn01171_c0), EC 5.1.3.3
   D-Glucose <=> beta-D-Glucose  (cytosol)
   Genes: DND132_RS14815

Genes: DND132_RS07925, DND132_RS08270, DND132_RS07315, DND132_RS01800, DND132_RS13415, DND132_RS02300, DND132_RS15620, DND132_RS03040, DND132_RS02295, DND132_RS11505, DND132_RS03770, DND132_RS01510, DND132_RS16740, DND132_RS02975, DND132_RS08550, DND132_RS03290, DND132_RS10990, DND132_RS07010, DND132_RS10680, DND132_RS01620, DND132_RS01625, DND132_RS02045, DND132_RS02040, DND132_RS12345, DND132_RS13040, DND132_RS09595, DND132_RS06685, DND132_RS14815